Lactobacillus satsumensis DSM 16230 = JCM 12392 (Tjmoutinho/Lactobacillus): Exchange and demand reactions
Organism: Liquorilactobacillus satsumensis DSM 16230 = JCM 12392
91 reactions.

Boundary reactions, extracellular, both ways: H+; L-methionine R-oxide; Pb; Glycine; L-alanylglycine; ala-L-Thr-L; ala-L-glu-L; Salicin; Cd2+; GLUM; D-Fructose; Glycerol-3-phosphate; H2O; L-Glutamate; Na+; Cu2+; D-Mannitol; Cys-Gly; NH3; Ni2+; Fe2+; Maltose; Glycerol; Gly-Met; Phosphate; L-Methionine; Choline sulfate; Choline; ala-L-asp-L; Sucrose; Dulcose; Gly-Phe; D-Serine; L-Serine; Xylose; D-Methionine; N-Acetyl-D-glucosamine; Butyro-betaine; Gly-Cys; Ursin; XAN; Gly-Gln; Allantoin; Riboflavin; Sorbitol; D-Alanine; Cytosine; Mg; K+; D-Mannose; Thiamin; L-Lysine; BET; Gly-Tyr; fe3; Mn2+; Co2+; ARSENOBETAINE; L-Methionine S-oxide; Hg2+; Ala-Leu; gly-asp-L; D-Glucose; TRHL; HYXN; crotonobetaine; gly-pro-L; Gly-Leu; BIOT; O2; gly-glu-L; Ala-Gln; Uracil; met-L-ala-L; gly-asn-L; Ala-His; CELB; CO2; L-Tryptophan; Heme; Ca2+; Sulfate; ocdca; Chorismate; Zn2+; Cl-; L-Isoleucine; Spermidine; Folate; PAN.
Boundary reactions, cytosol, both ways: Biomass.